Pathway: 2-Oxocarboxylic acid metabolism - Desulfomicrobium orale
KEGG pathway doa01210
Organism: Desulfomicrobium orale (Prokaryotes > Bacteria > Thermodesulfobacteriota > Desulfomicrobium)
Derived from the reference map by orthology, which does not show that the pathway is active here.
Class: Pathway map

## Valine/isoleucine biosynthesis, pyruvate => valine / 2-oxobutanoate => isoleucine (module M00019, complete in this genome)
Step 1: Pyruvate => (S)-2-Acetolactate. (S)-2-Acetolactate + CO2 <=> 2 Pyruvate (R00226, EC 2.2.1.6). Catalysed by acetolactate synthase I/II/III large subunit: AXF15_11320; acetolactate synthase I/III small subunit: AXF15_11315.
Step 2: (S)-2-Acetolactate <=> 3-Hydroxy-3-methyl-2-oxobutanoic acid (R05071, EC 1.1.1.86). Catalysed by ketol-acid reductoisomerase: AXF15_11310.
Step 3: 3-Hydroxy-3-methyl-2-oxobutanoic acid => (R)-2,3-Dihydroxy-3-methylbutanoate. (R)-2,3-Dihydroxy-3-methylbutanoate + NADP+ <=> 3-Hydroxy-3-methyl-2-oxobutanoic acid + NADPH + H+ (R04440, EC 1.1.1.86). Catalysed by ketol-acid reductoisomerase: AXF15_11310.
* Alternative to steps 2-3: (S)-2-Acetolactate => (R)-2,3-Dihydroxy-3-methylbutanoate. (R)-2,3-Dihydroxy-3-methylbutanoate + NADP+ <=> (S)-2-Acetolactate + NADPH + H+ (R04439, EC 1.1.1.86). Catalysed by ketol-acid reductoisomerase: AXF15_11310.
Step 4: (R)-2,3-Dihydroxy-3-methylbutanoate => 3-Methyl-2-oxobutanoic acid. (R)-2,3-Dihydroxy-3-methylbutanoate <=> 3-Methyl-2-oxobutanoic acid + H2O (R04441, EC 4.2.1.9). Catalysed by dihydroxy-acid dehydratase: AXF15_04345.
Step 5: 3-Methyl-2-oxobutanoic acid <=> L-Valine. L-Valine + 2-Oxoglutarate <=> 3-Methyl-2-oxobutanoic acid + L-Glutamate (R01214, EC 2.6.1.42). Catalysed by branched-chain amino acid aminotransferase: AXF15_09075, AXF15_11915.
Step 6: New starting compound: 2-Oxobutanoate => (S)-2-Aceto-2-hydroxybutanoate. Pyruvate + 2-Oxobutanoate <=> (S)-2-Aceto-2-hydroxybutanoate + CO2 (R08648, EC 2.2.1.6). Catalysed by acetolactate synthase I/II/III large subunit: AXF15_11320; acetolactate synthase I/III small subunit: AXF15_11315.
Step 7: (S)-2-Aceto-2-hydroxybutanoate <=> (R)-3-Hydroxy-3-methyl-2-oxopentanoate (R05069, EC 1.1.1.86). Catalysed by ketol-acid reductoisomerase: AXF15_11310.
Step 8: (R)-3-Hydroxy-3-methyl-2-oxopentanoate => (R)-2,3-Dihydroxy-3-methylpentanoate. (R)-2,3-Dihydroxy-3-methylpentanoate + NADP+ <=> (R)-3-Hydroxy-3-methyl-2-oxopentanoate + NADPH + H+ (R05068, EC 1.1.1.86). Catalysed by ketol-acid reductoisomerase: AXF15_11310.
Step 9: (R)-2,3-Dihydroxy-3-methylpentanoate => (S)-3-Methyl-2-oxopentanoic acid. (R)-2,3-Dihydroxy-3-methylpentanoate <=> (S)-3-Methyl-2-oxopentanoic acid + H2O (R05070, EC 4.2.1.9). Catalysed by dihydroxy-acid dehydratase: AXF15_04345.
Step 10: (S)-3-Methyl-2-oxopentanoic acid <=> L-Isoleucine. L-Isoleucine + 2-Oxoglutarate <=> (S)-3-Methyl-2-oxopentanoic acid + L-Glutamate (R02199, EC 2.6.1.42). Catalysed by branched-chain amino acid aminotransferase: AXF15_09075, AXF15_11915.

## Citrate cycle, first carbon oxidation, oxaloacetate => 2-oxoglutarate (module M00010, complete in this genome)
Step 1: Oxaloacetate + Acetyl-CoA => Citrate. Citrate + CoA <=> Acetyl-CoA + H2O + Oxaloacetate (R00351, EC 2.3.3.1). Catalysed by citrate synthase: gltA (AXF15_09400).
Step 2: Citrate => Isocitrate. Citrate <=> cis-Aconitate + H2O (R01325, EC 4.2.1.3). Catalysed by aconitate hydratase: AXF15_05975. Then: Isocitrate <=> cis-Aconitate + H2O (R01900, EC 4.2.1.3). Catalysed by aconitate hydratase: AXF15_05975. Alternatively: Citrate <=> Isocitrate (R01324, EC 4.2.1.3). Catalysed by aconitate hydratase: AXF15_05975.
Step 3: Isocitrate => 2-Oxoglutarate. Isocitrate + NADP+ <=> Oxalosuccinate + NADPH + H+ (R01899, EC 1.1.1.42). Catalysed by isocitrate dehydrogenase: AXF15_08670. Then: Oxalosuccinate <=> 2-Oxoglutarate + CO2 (R00268, EC 1.1.1.42). Catalysed by isocitrate dehydrogenase: AXF15_08670. Alternatively: Isocitrate + NADP+ <=> 2-Oxoglutarate + CO2 + NADPH + H+ (R00267, EC 1.1.1.42). Catalysed by isocitrate dehydrogenase: AXF15_08670.

## Ornithine biosynthesis, glutamate => ornithine (module M00028, complete in this genome)
Step 1: L-Glutamate => N-Acetyl-L-glutamate. Acetyl-CoA + L-Glutamate <=> CoA + N-Acetyl-L-glutamate (R00259, EC 2.3.1.1). Catalysed by amino-acid N-acetyltransferase: AXF15_09325; glutamate N-acetyltransferase / amino-acid N-acetyltransferase: AXF15_06000.
Step 2: N-Acetyl-L-glutamate => N-Acetyl-L-glutamate 5-phosphate. ATP + N-Acetyl-L-glutamate <=> ADP + N-Acetyl-L-glutamate 5-phosphate (R02649, EC 2.7.2.8). Catalysed by acetylglutamate kinase: AXF15_07300.
Step 3: N-Acetyl-L-glutamate 5-phosphate => N-Acetyl-L-glutamate 5-semialdehyde. N-Acetyl-L-glutamate 5-semialdehyde + Orthophosphate + NADP+ <=> N-Acetyl-L-glutamate 5-phosphate + NADPH + H+ (R03443, EC 1.2.1.38). Catalysed by N-acetyl-gamma-glutamyl-phosphate reductase: argC (AXF15_03975).
Step 4: N-Acetyl-L-glutamate 5-semialdehyde => N-Acetylornithine. N-Acetylornithine + 2-Oxoglutarate <=> N-Acetyl-L-glutamate 5-semialdehyde + L-Glutamate (R02283, EC 2.6.1.11). Catalysed by acetylornithine/N-succinyldiaminopimelate aminotransferase: AXF15_03765.
Step 5: N-Acetylornithine => L-Ornithine. N-Acetylornithine + L-Glutamate <=> L-Ornithine + N-Acetyl-L-glutamate (R02282, EC 2.3.1.35). Catalysed by glutamate N-acetyltransferase / amino-acid N-acetyltransferase: AXF15_06000.

## Leucine biosynthesis, 2-oxoisovalerate => 2-oxoisocaproate (module M00432, complete in this genome)
Step 1: 3-Methyl-2-oxobutanoic acid + Acetyl-CoA => alpha-Isopropylmalate. alpha-Isopropylmalate + CoA <=> Acetyl-CoA + 3-Methyl-2-oxobutanoic acid + H2O (R01213, EC 2.3.3.13). Catalysed by 2-isopropylmalate synthase: AXF15_05690, AXF15_11880.
Step 2: alpha-Isopropylmalate => (2R,3S)-3-Isopropylmalate. alpha-Isopropylmalate <=> 2-Isopropylmaleate + H2O (R03968, EC 4.2.1.33). Catalysed by 3-isopropylmalate/(R)-2-methylmalate dehydratase large subunit: AXF15_11875; 3-isopropylmalate/(R)-2-methylmalate dehydratase small subunit: leuD (AXF15_11870). Then: (2R,3S)-3-Isopropylmalate <=> 2-Isopropylmaleate + H2O (R04001, EC 4.2.1.33). Catalysed by 3-isopropylmalate/(R)-2-methylmalate dehydratase large subunit: AXF15_11875; 3-isopropylmalate/(R)-2-methylmalate dehydratase small subunit: leuD.
Step 3: (2R,3S)-3-Isopropylmalate => 4-Methyl-2-oxopentanoate. (2R,3S)-3-Isopropylmalate + NAD+ <=> (2S)-2-Isopropyl-3-oxosuccinate + NADH + H+ (R04426, EC 1.1.1.85). Catalysed by 3-isopropylmalate dehydrogenase: AXF15_11865. Then: 4-Methyl-2-oxopentanoate + CO2 <=> (2S)-2-Isopropyl-3-oxosuccinate (R01652). Non-enzymatic.

## Pyruvate oxidation, pyruvate => acetyl-CoA (module M00307, complete in this genome)
Step 1: Pyruvate + Thiamin diphosphate => 2-(alpha-Hydroxyethyl)thiamine diphosphate. Pyruvate + Thiamin diphosphate <=> 2-(alpha-Hydroxyethyl)thiamine diphosphate + CO2 (R00014, EC 2.2.1.6). Catalysed by acetolactate synthase I/II/III large subunit: AXF15_11320; acetolactate synthase I/III small subunit: AXF15_11315.
Step 2: 2-(alpha-Hydroxyethyl)thiamine diphosphate + Enzyme N6-(lipoyl)lysine => [Dihydrolipoyllysine-residue acetyltransferase] S-acetyldihydrolipoyllysine + Thiamin diphosphate. Reaction R03270. No gene is listed for this step.
Step 3: [Dihydrolipoyllysine-residue acetyltransferase] S-acetyldihydrolipoyllysine => Acetyl-CoA + Enzyme N6-(dihydrolipoyl)lysine. Reaction R02569. No gene is listed for this step.
* Alternative to steps 1-3: Pyruvate => Acetyl-CoA. Pyruvate + CoA + NAD+ <=> Acetyl-CoA + CO2 + NADH + H+ (R00209, EC 1.2.1.104). Catalysed by dihydrolipoyl dehydrogenase: AXF15_04175. Alternatively: 2 Reduced ferredoxin + Acetyl-CoA + CO2 + 2 H+ <=> 2 Oxidized ferredoxin + Pyruvate + CoA (R01196, EC 1.2.7.1, 1.2.7.11). Catalysed by 2-oxoglutarate/2-oxoacid ferredoxin oxidoreductase subunit alpha: AXF15_04460; 2-oxoglutarate/2-oxoacid ferredoxin oxidoreductase subunit beta: AXF15_04465; pyruvate-ferredoxin/flavodoxin oxidoreductase: AXF15_11095. Alternatively: Pyruvate + CoA + Oxidized flavodoxin <=> Acetyl-CoA + CO2 + Reduced flavodoxin (R10866, EC 1.2.8.1). Catalysed by pyruvate-ferredoxin/flavodoxin oxidoreductase: AXF15_11095.
Step 4: Enzyme N6-(dihydrolipoyl)lysine => Enzyme N6-(lipoyl)lysine. Enzyme N6-(dihydrolipoyl)lysine + NAD+ <=> Enzyme N6-(lipoyl)lysine + NADH + H+ (R07618, EC 1.8.1.4). Catalysed by dihydrolipoyl dehydrogenase: AXF15_04175.

## Isoleucine biosynthesis, pyruvate => 2-oxobutanoate (module M00535, partly present)
Step 1: Pyruvate => (R)-2-Methylmalate. Reaction R07399. No gene is listed for this step.
Step 2: (R)-2-Methylmalate => 2-Methylmaleate. (R)-2-Methylmalate <=> 2-Methylmaleate + H2O (R03896, EC 4.2.1.35). Catalysed by 3-isopropylmalate/(R)-2-methylmalate dehydratase large subunit: AXF15_11875; 3-isopropylmalate/(R)-2-methylmalate dehydratase small subunit: leuD.
Step 3: 2-Methylmaleate => D-erythro-3-Methylmalate. 2-Methylmaleate + H2O <=> D-erythro-3-Methylmalate (R03898, EC 4.2.1.35). Catalysed by 3-isopropylmalate/(R)-2-methylmalate dehydratase large subunit: AXF15_11875; 3-isopropylmalate/(R)-2-methylmalate dehydratase small subunit: leuD.
Step 4: D-erythro-3-Methylmalate => 2-Oxobutanoate. 2-Oxobutanoate + CO2 + NADH + H+ <=> D-erythro-3-Methylmalate + NAD+ (R00994, EC 1.1.1.85). Catalysed by 3-isopropylmalate dehydrogenase: AXF15_11865.

## Further reactions
* L-Aspartate => 4-Phospho-L-aspartate. ATP + L-Aspartate <=> ADP + 4-Phospho-L-aspartate (R00480, EC 2.7.2.4). Catalysed by aspartate kinase: AXF15_01600, AXF15_08080.
* 4-Phospho-L-aspartate => L-Aspartate 4-semialdehyde. L-Aspartate 4-semialdehyde + Orthophosphate + NADP+ <=> 4-Phospho-L-aspartate + NADPH + H+ (R02291, EC 1.2.1.11). Catalysed by aspartate-semialdehyde dehydrogenase: AXF15_11920.
* 2-Oxoglutarate <=> L-Glutamate. L-Alanine + 2-Oxoglutarate <=> Pyruvate + L-Glutamate (R00258, EC 2.6.1.2). Catalysed by alanine-synthesizing transaminase: AXF15_11740.
* Links 2-Oxoglutarate + L-Phenylalanine and L-Glutamate + Phenylpyruvate. L-Phenylalanine + 2-Oxoglutarate <=> Phenylpyruvate + L-Glutamate (R00694, EC 2.6.1.1). Catalysed by aspartate aminotransferase: AXF15_03010; aspartate aminotransferase: AXF15_02480.
* Links 2-Oxoglutarate + L-Tyrosine and L-Glutamate + 3-(4-Hydroxyphenyl)pyruvate. L-Tyrosine + 2-Oxoglutarate <=> 3-(4-Hydroxyphenyl)pyruvate + L-Glutamate (R00734, EC 2.6.1.1). Catalysed by aspartate aminotransferase: AXF15_03010; aspartate aminotransferase: AXF15_02480.
* 2-Oxoglutarate => Succinyl-CoA. 2 Reduced ferredoxin + Succinyl-CoA + CO2 + 2 H+ <=> 2 Oxidized ferredoxin + 2-Oxoglutarate + CoA (R01197, EC 1.2.7.11, 1.2.7.3). Catalysed by 2-oxoglutarate/2-oxoacid ferredoxin oxidoreductase subunit alpha: AXF15_04460; 2-oxoglutarate/2-oxoacid ferredoxin oxidoreductase subunit beta: AXF15_04465; 2-oxoglutarate ferredoxin oxidoreductase subunit delta: AXF15_04455; 2-oxoglutarate ferredoxin oxidoreductase subunit gamma: AXF15_04470.
* 2-Oxoglutarate => Succinyl-CoA. 2-Oxoglutarate + CoA + NAD+ <=> Succinyl-CoA + CO2 + NADH + H+ (R08549, EC 1.2.1.105). Catalysed by dihydrolipoyl dehydrogenase: AXF15_04175.
* 2-Oxoadipate => Glutaryl-CoA. 2-Oxoadipate + CoA + NAD+ <=> Glutaryl-CoA + CO2 + NADH + H+ (R01933, EC 1.2.1.-). Catalysed by dihydrolipoyl dehydrogenase: AXF15_04175.
* 3-Methyl-2-oxobutanoic acid => 2-Methylpropanoyl-CoA. 3-Methyl-2-oxobutanoic acid + CoA + NAD+ <=> 2-Methylpropanoyl-CoA + CO2 + NADH + H+ (R01210, EC 1.2.1.25). Catalysed by dihydrolipoyl dehydrogenase: AXF15_04175.
* 2-Oxobutanoate <=> (S)-2-Aminobutanoate. (S)-2-Aminobutanoate + 2-Oxoglutarate <=> 2-Oxobutanoate + L-Glutamate (R10991, EC 2.6.1.42). Catalysed by branched-chain amino acid aminotransferase: AXF15_09075, AXF15_11915.
* (S)-3-Methyl-2-oxopentanoic acid => (S)-2-Methylbutanoyl-CoA. (S)-3-Methyl-2-oxopentanoic acid + CoA + NAD+ <=> (S)-2-Methylbutanoyl-CoA + CO2 + NADH + H+ (R03171, EC 1.2.1.25). Catalysed by dihydrolipoyl dehydrogenase: AXF15_04175.
* Oxaloacetate <=> L-Aspartate. L-Aspartate + 2-Oxoglutarate <=> Oxaloacetate + L-Glutamate (R00355, EC 2.6.1.1). Catalysed by aspartate aminotransferase: AXF15_03010; aspartate aminotransferase: AXF15_02480.
* alpha-Isopropylmalate => (2R,3S)-3-Isopropylmalate. (2R,3S)-3-Isopropylmalate <=> alpha-Isopropylmalate (R10170, EC 4.2.1.33). Catalysed by 3-isopropylmalate/(R)-2-methylmalate dehydratase large subunit: AXF15_11875; 3-isopropylmalate/(R)-2-methylmalate dehydratase small subunit: leuD.
* (2R,3S)-3-Isopropylmalate => 4-Methyl-2-oxopentanoate. (2R,3S)-3-Isopropylmalate + NAD+ <=> 4-Methyl-2-oxopentanoate + CO2 + NADH + H+ (R10052, EC 1.1.1.85). Catalysed by 3-isopropylmalate dehydrogenase: AXF15_11865.
* 4-Methyl-2-oxopentanoate <=> L-Leucine. L-Leucine + 2-Oxoglutarate <=> 4-Methyl-2-oxopentanoate + L-Glutamate (R01090, EC 2.6.1.42). Catalysed by branched-chain amino acid aminotransferase: AXF15_09075, AXF15_11915.
* 4-Methyl-2-oxopentanoate => 3-Methylbutanoyl-CoA. 4-Methyl-2-oxopentanoate + CoA + NAD+ <=> 3-Methylbutanoyl-CoA + CO2 + NADH + H+ (R01651, EC 1.2.1.25). Catalysed by dihydrolipoyl dehydrogenase: AXF15_04175.
* 2-(2'-Methylthio)ethylmalic acid <=> 3-(2'-Methylthio)ethylmalic acid (R08620, EC 4.2.1.170). Catalysed by 3-isopropylmalate/(R)-2-methylmalate dehydratase large subunit: AXF15_11875.
* Links 2-Oxo-5-methylthiopentanoic acid and Homomethionine. 2-Oxo-5-methylthiopentanoic acid + L-Amino acid <=> Homomethionine + 2-Oxo acid (R08622, EC 2.6.1.-). Catalysed by branched-chain amino acid aminotransferase: AXF15_09075, AXF15_11915.
* 2-(3'-Methylthio)propylmalic acid <=> 3-(3'-Methylthio)propylmalic acid (R08624, EC 4.2.1.170). Catalysed by 3-isopropylmalate/(R)-2-methylmalate dehydratase large subunit: AXF15_11875.
* Links 2-Oxo-6-methylthiohexanoic acid and Dihomomethionine. 2-Oxo-6-methylthiohexanoic acid + L-Amino acid <=> Dihomomethionine + 2-Oxo acid (R08626, EC 2.6.1.-). Catalysed by branched-chain amino acid aminotransferase: AXF15_09075, AXF15_11915.
* 2-(4'-Methylthio)butylmalic acid <=> 3-(4'-Methylthio)butylmalic acid (R08628, EC 4.2.1.170). Catalysed by 3-isopropylmalate/(R)-2-methylmalate dehydratase large subunit: AXF15_11875.
* 2-(5'-Methylthio)pentylmalic acid <=> 3-(5'-Methylthio)pentylmalic acid (R08634, EC 4.2.1.170). Catalysed by 3-isopropylmalate/(R)-2-methylmalate dehydratase large subunit: AXF15_11875.
* 2-(6'-Methylthio)hexylmalic acid <=> 3-(6'-Methylthio)hexylmalic acid (R08641, EC 4.2.1.170). Catalysed by 3-isopropylmalate/(R)-2-methylmalate dehydratase large subunit: AXF15_11875.
* 2-(7'-Methylthio)heptylmalic acid <=> 3-(7'-Methylthio)heptylmalic acid (R08645, EC 4.2.1.170). Catalysed by 3-isopropylmalate/(R)-2-methylmalate dehydratase large subunit: AXF15_11875.

## Modules complete in this genome
* Valine/isoleucine biosynthesis, pyruvate => valine / 2-oxobutanoate => isoleucine (M00019)
* Ornithine biosynthesis, glutamate => ornithine (M00028)
* Citrate cycle, first carbon oxidation, oxaloacetate => 2-oxoglutarate (M00010)
* Leucine biosynthesis, 2-oxoisovalerate => 2-oxoisocaproate (M00432)
* Pyruvate oxidation, pyruvate => acetyl-CoA (M00307)
